Histidine Biosynthesis (SMP0394280)

Organism: Prevotella shahii DSM 15611 = JCM 12083
Category: Metabolite Pathway / Metabolic
Propagated by homology from SMP0000830

Description:
Histidine biosynthesis starts with a product of PRPP biosynthesis pathway, phosphoribosyl pyrophosphate which interacts with a hydrogen ion through an ATP phosphoribosyltransferase resulting in an pyrophosphate and a phosphoribosyl-ATP. The phosphoribosyl-ATP interacts with water through a phosphoribosyl-AMP cyclohydrolase / phosphoribosyl-ATP pyrophosphatase resulting in the release of pyrophosphate, hydrogen ion and a phosphoribosyl-AMP. The same enzyme proceeds to interact with phosphoribosyl-AMP and water resulting in a 1-(5'-Phosphoribosyl)-5-amino-4-imidazolecarboxamide. The product is then isomerized by a N-(5'-phospho-L-ribosyl-formimino)-5-amino-1-(5'-phosphoribosyl)-4-imidazolecarboxamide isomerase resulting in a PhosphoribosylformiminoAICAR-phosphate, which reacts with L-glutamine through an imidazole glycerol phosphate synthase resulting in a L-glutamic acid, hydrogen ion, 5-aminoimidazole-4-carboxamide and a D-erythro-imidazole-glycerol-phosphate. D-erythro-imidazole-glycerol-phosphate reacts with a imidazoleglycerol-phosphate dehydratase / histidinol-phosphatase, dehydrating the compound and resulting in a imidazole acetol-phosphate. Next, imidazole acetol-phosphate reacts with L-glutamic acid through a histidinol-phosphate aminotransferase, releasing oxoglutaric acid and L-histidinol-phosphate. The latter compound interacts with water and a imidazoleglycerol-phosphate dehydratase / histidinol-phosphatase resulting in L-histidinol and phosphate. L-histidinol interacts with a NAD-driven histidinol dehydrogenase resulting in a Histidinal. Histidinal in turn reacts with water in a NAD driven histidinal dehydrogenase resulting in L-Histidine. L-Histidine then represses ATP phosphoribosyltransferase, regulation its own biosynthesis.